TRUNC_100 (petemeng/metagenomics-best-practices): limonene degradation IV (anaerobic)
Organism: an organism or community that the file does not name
24 reactions and 2 genes.

1. 2,5-dioxopentanoate:NADP+ 5-oxidoreductase (rxn00196_c0), EC 1.2.1.3
   H2O + NADP + 2,5-Dioxopentanoate ⇌ 2 H+ + NADPH + 2-Oxoglutarate  (cytosol)
   Genes: TRUNC_100__k141_48685_4

2. Acetaldehyde:NAD+ oxidoreductase (rxn00506_c0), EC 1.2.1.3
   H2O + NAD + Acetaldehyde → 2 H+ + NADH + Acetate  (cytosol)
   Genes: TRUNC_100__k141_48685_4

3. 3-aminopropanal:NAD+ oxidoreductase (rxn00653_c0), EC 1.2.1.3
   2 H+ + NADH + beta-Alanine ⇌ H2O + NAD + 3-Aminopropanal  (cytosol)
   Genes: TRUNC_100__k141_48685_4

4. D-Glyceraldehyde:NAD+ oxidoreductase (rxn01286_c0), EC 1.2.1.3
   H2O + NAD + D-Glyceraldehyde → 2 H+ + NADH + Glycerate  (cytosol)
   Genes: TRUNC_100__k141_48685_4

5. 4-Aminobutyraldehyde:NAD+ oxidoreductase (rxn01459_c0), EC 1.2.1.3
   H2O + NADP + 4-Aminobutanal → 2 H+ + NADPH + GABA  (cytosol)
   Genes: TRUNC_100__k141_48685_4

6. 4-aminobutanal:NAD+ 1-oxidoreductase (rxn01851_c0), EC 1.2.1.3
   H2O + NAD + 4-Aminobutanal → 2 H+ + NADH + GABA  (cytosol)
   Genes: TRUNC_100__k141_48685_4

7. Indole-3-acetaldehyde:NAD+ oxidoreductase (rxn01937_c0), EC 1.2.1.3
   H2O + NAD + Indoleacetaldehyde ⇌ 2 H+ + NADH + Indoleacetate  (cytosol)
   Genes: TRUNC_100__k141_48685_4

8. 2-Propyn-1-al:NAD+ oxidoreductase (rxn02106_c0), EC 1.2.1.3
   H2O + NAD + 2-Propyn-1-al ⇌ 2 H+ + NADH + Propynoate  (cytosol)
   Genes: TRUNC_100__k141_48685_4

9. D-Glucuronolactone:NAD+ oxidoreductase (rxn02122_c0), EC 1.2.1.3
   2 H2O + NAD + Glucurone → 3 H+ + NADH + D-Glucarate  (cytosol)
   Genes: TRUNC_100__k141_48685_4

10. 4-Trimethylammoniobutanal:NAD+ 1-oxidoreductase (rxn02350_c0), EC 1.2.1.3
   H2O + NAD + 4-Trimethylammoniobutanal ⇌ 2 H+ + NADH + gamma-butyrobetaine  (cytosol)
   Genes: TRUNC_100__k141_48685_4

11. 3,4-Dihydroxyphenylacetaldehyde:NAD+ oxidoreductase (rxn02364_c0), EC 1.2.1.3
   H2O + NAD + Protocatechuatealdehyde ⇌ 2 H+ + NADH + Homoprotocatechuate  (cytosol)
   Genes: TRUNC_100__k141_48685_4

12. (S)-Methylmalonate semialdehyde:NAD+ oxidoreductase (rxn02729_c0), EC 1.2.1.3
   H2O + NAD + 3-Oxo-2-methylpropanoate ⇌ 2 H+ + NADH + Methylmalonate  (cytosol)
   Genes: TRUNC_100__k141_48685_4

13. Perillyl-alcohol:NAD+ oxidoreductase (rxn02772_c0), EC 1.1.1.144
   NAD + Perillyl alcohol ⇌ H+ + NADH + Perillaldehyde  (cytosol)
   Genes: TRUNC_100__k141_11329_27

14. Aldehyde:NAD+ oxidoreductase (rxn04234_c0), EC 1.2.1.3
   H2O + NAD + Perillaldehyde ⇌ 2 H+ + NADH + Perillic acid  (cytosol)
   Genes: TRUNC_100__k141_48685_4

15. Imidazole acetaldehyde:NAD+ oxidoreductase (rxn02853_c0), EC 1.2.1.3
   H2O + NAD + Imidazole acetaldehyde ⇌ 2 H+ + NADH + 4-Imidazoleacetate  (cytosol)
   Genes: TRUNC_100__k141_48685_4

16. 3alpha,7alpha-Dihydroxy-5beta-cholestan-26-al:NAD+ oxidoreductase (rxn03106_c0), EC 1.2.1.3
   H2O + NAD + 3alpha,7alpha-Dihydroxy-5beta-cholestan-26-al ⇌ 2 H+ + NADH + 3alpha,7alpha-Dihydroxy-5beta-cholestanate  (cytosol)
   Genes: TRUNC_100__k141_48685_4

17. 3,4-Dihydroxymandelaldehyde:NAD+ oxidoreductase (rxn03335_c0), EC 1.2.1.3
   H2O + NAD + 3,4-Dihydroxymandelaldehyde ⇌ 2 H+ + NADH + Dihydroxymandelic acid  (cytosol)
   Genes: TRUNC_100__k141_48685_4

18. 3-Methoxy-4-hydroxyphenylglycolaldehyde:NAD+ oxidoreductase (rxn03343_c0), EC 1.2.1.3
   H2O + NAD + 3-Methoxy-4-hydroxyphenylglycolaldehyde ⇌ 2 H+ + NADH + Vanillylmandelic acid  (cytosol)
   Genes: TRUNC_100__k141_48685_4

19. 5-Hydroxyindoleacetaldehyde:NAD+ oxidoreductase (rxn03354_c0), EC 1.2.1.3
   H2O + NAD + 5-Hydroxyindoleacetaldehyde ⇌ 2 H+ + NADH + 5-Hydroxyindoleacetate  (cytosol)
   Genes: TRUNC_100__k141_48685_4

20. N4-Acetylaminobutanal:NAD+ oxidoreductase (rxn03423_c0), EC 1.2.1.3
   H2O + NAD + N4-Acetylaminobutanal ⇌ 2 H+ + NADH + 4-Acetamidobutanoate  (cytosol)
   Genes: TRUNC_100__k141_48685_4

21. Chloroacetaldehyde:NAD+ oxidoreductase (rxn03598_c0), EC 1.2.1.4
   H2O + NAD + 2-Chloroethanal ⇌ 2 H+ + NADH + Chloroacetic acid  (cytosol)
   Genes: TRUNC_100__k141_48685_4

22. 1-octanal dehydrogenase (NAD+) (rxn09975_c0), EC 1.2.1.3
   H2O + NAD + octanal ⇌ 2 H+ + NADH + octanoate  (cytosol)
   Genes: TRUNC_100__k141_48685_4

23. fatty aldehyde dehydrogenase (rxn19124_c0), EC 1.2.1.3
   H2O + NAD + 1-Octanal ⇌ 2 H+ + NADH + octanoate  (cytosol)
   Genes: TRUNC_100__k141_48685_4

24. 3-Butyn-1-al:NAD+ oxidoreductase (rxn33160_c0), EC 1.2.1.3
   H2O + NAD + 3-Butyn-1-al ⇌ 2 H+ + NADH + 3-Butynoate  (cytosol)
   Genes: TRUNC_100__k141_48685_4

Genes: TRUNC_100__k141_48685_4, TRUNC_100__k141_11329_27